Lysine degradation - Chlamydia trachomatis B/Jali20/OT
KEGG pathway ctj00310
Organism: Chlamydia trachomatis B/Jali20/OT (Prokaryotes > Bacteria > Chlamydiota > Chlamydia)
Derived from the reference map by orthology, which does not show that the pathway is active here.
Class: Metabolism > Amino acid metabolism

Reactions
[Dihydrolipoyllysine-residue succinyltransferase] S-glutaryldihydrolipoyllysine => Glutaryl-CoA. Glutaryl-CoA + Enzyme N6-(dihydrolipoyl)lysine <=> CoA + [Dihydrolipoyllysine-residue succinyltransferase] S-glutaryldihydrolipoyllysine (R02571, EC 2.3.1.61). Catalysed by 2-oxoglutarate dehydrogenase E2 component (dihydrolipoamide succinyltransferase): sucB (JALI_0541), sucB (JALI_3991).
Enzyme N6-(dihydrolipoyl)lysine => Enzyme N6-(lipoyl)lysine. Enzyme N6-(dihydrolipoyl)lysine + NAD+ <=> Enzyme N6-(lipoyl)lysine + NADH + H+ (R07618, EC 1.8.1.4). Catalysed by dihydrolipoyl dehydrogenase: lpdA (JALI_5601).
